One subsystem of sf301 (PaulineGHG/aucomana), a genome-scale metabolic model of an organism or community that the file does not name: 10 reactions and 7 genes.

1. RNase P, protein component; protein C5
   a tRNA precursor with a 5' extension and a short 3' extension + H2O → a tRNA precursor with a short 3' extension + a tRNA fragment  (cytosol)
   Genes: SF3760

2. RNase PH
   a tRNA precursor with a short 3' extension + phosphate → an uncharged tRNA + a ribonucleoside diphosphate  (cytosol)
   Genes: SF3682

3. RNase D
   a tRNA precursor with a short 3' extension → an uncharged tRNA + a nucleoside 5'-monophosphate  (cytosol)
   Genes: (SF1679) or (SF1424)

4. 5'-exoribonuclease (misleading)
   a tRNA precursor with a 5' extension and a long 3' trailer + H2O → a tRNA precursor with a 5' extension + a ribonucleoside 5'-monophosphate  (cytosol)
   Genes: (SF2347) or (SF1291)

5. RNase P, protein component; protein C5
   a tRNA precursor with a 5' extension + H2O → an uncharged tRNA + a tRNA fragment  (cytosol)
   Genes: SF3760

6. RNase E
   a polycistronic tRNA precursor + H2O → a tRNA precursor with a 5' extension and a long 3' trailer + a polycistronic tRNA precursor  (cytosol)
   Genes: SF1088

7. RNase E
   H2O + a polycistronic tRNA precursor → a tRNA precursor with a 5' extension and a short 3' extension + a polycistronic tRNA precursor  (cytosol)
   Genes: SF1088

8. RNase PH
   a tRNA precursor with a 5' extension and a short 3' extension + phosphate → a tRNA precursor with a 5' extension + a ribonucleoside diphosphate  (cytosol)
   Genes: SF3682

9. RNase D
   a tRNA precursor with a 5' extension and a short 3' extension → a tRNA precursor with a 5' extension + a ribonucleoside 5'-monophosphate  (cytosol)
   Genes: (SF1679) or (SF1424)

10. RXN0-6479
   a tRNA precursor with a 5' extension and a long 3' trailer + H2O → a tRNA precursor with a 5' extension and a short 3' extension + a nucleoside 5'-monophosphate  (cytosol)
   Genes: SF1291

Subsystem: tRNA processing